One subsystem of blankName (saracardoso/Metabolic_Models), a genome-scale metabolic model of Homo sapiens: 19 reactions and 11 genes.

1. MAR03301, EC 1.3.3.6
   linoleoyl-CoA + O2 -> H2O2 + trans,cis,cis-2,9,12-octadecatrienoyl-CoA  (peroxisome)
   Genes: ACOX3 or ACOX1
   Evidence: PMID 8973539, 10407780, 11356167

2. MAR03302, EC 4.2.1.17
   H2O + trans,cis,cis-2,9,12-octadecatrienoyl-CoA -> (3S)-3-hydroxylinoleoyl-CoA  (peroxisome)
   Genes: HADHA and EHHADH and ECI1 and ECI2
   Evidence: PMID 9920399, 10407780, 7923814, 9568246

3. MAR03304, EC 1.1.1.35, 1.1.1.211
   (3S)-3-hydroxylinoleoyl-CoA + NAD+ -> 3-oxolinoleoyl-CoA + H+ + NADH  (peroxisome)
   Genes: ACAA1 and EHHADH and HSD17B4
   Evidence: PMID 7846063

4. MAR03305, EC 2.3.1.16
   3-oxolinoleoyl-CoA + CoA -> acetyl-CoA + cis,cis-palmito-7,10-dienoyl-CoA  (peroxisome)
   Genes: ACAA1 and MYO5B
   Evidence: PMID 10407780, 9920399, 7923814, 9568246

5. MAR03306, EC 1.3.3.6
   cis,cis-palmito-7,10-dienoyl-CoA + O2 -> H2O2 + trans,cis,cis-2,7,10-hexadecatrienoyl-CoA  (peroxisome)
   Genes: ACOX3 or ACOX1
   Evidence: PMID 8973539, 10407780, 11356167

6. MAR03307, EC 4.2.1.17
   H2O + trans,cis,cis-2,7,10-hexadecatrienoyl-CoA -> (3S)-3-hydroxy-cis,cis-palmito-7,10-dienoyl-CoA  (peroxisome)
   Genes: HADHA and EHHADH and ECI1 and ECI2
   Evidence: PMID 9920399, 9568246, 7923814, 10407780, 7775433, 10407780

7. MAR03309, EC 1.1.1.35, 1.1.1.211
   (3S)-3-hydroxy-cis,cis-palmito-7,10-dienoyl-CoA + NAD+ -> 3-oxo-cis,cis-7,10-hexadecadienoyl-CoA + H+ + NADH  (peroxisome)
   Genes: ACAA1 and EHHADH and HSD17B4
   Evidence: PMID 10407780, 7775433

8. MAR03310, EC 2.3.1.16
   3-oxo-cis,cis-7,10-hexadecadienoyl-CoA + CoA -> acetyl-CoA + cis,cis-myristo-5,8-dienoyl-CoA  (peroxisome)
   Genes: ACAA1 and MYO5B
   Evidence: PMID 10407780, 9568246, 7923814, 9920399, 7775433, 10407780

9. MAR03311, EC 1.3.3.6
   cis,cis-myristo-5,8-dienoyl-CoA + O2 -> H2O2 + trans-2-cis,cis-5,8-tetradecatrienoyl-CoA  (peroxisome)
   Genes: ACOX3 or ACOX1
   Evidence: PMID 8973539, 10407780, 11356167 Closed in the default model.

10. MAR03312, EC 4.2.1.17
   H2O + trans-2-cis,cis-5,8-tetradecatrienoyl-CoA -> 3(S)-hydroxy-(5Z,8Z)-tetradecadienoyl-CoA  (peroxisome)
   Genes: HADHA and EHHADH and ECI1 and ECI2
   Evidence: PMID 9920399, 10407780, 7923814, 9568246

11. MAR03314, EC 1.1.1.35, 1.1.1.211
   3(S)-hydroxy-(5Z,8Z)-tetradecadienoyl-CoA + NAD+ -> 3-oxo-cis,cis-5,8-tetradecadienoyl-CoA + H+ + NADH  (peroxisome)
   Genes: ACAA1 and EHHADH and HSD17B4
   Evidence: PMID 11451959

12. MAR03315, EC 2.3.1.16
   3-oxo-cis,cis-5,8-tetradecadienoyl-CoA + CoA -> acetyl-CoA + cis,cis-3,6-dodecadienoyl-CoA  (peroxisome)
   Genes: ACAA1 and MYO5B
   Evidence: PMID 10407780, 9920399, 7923814, 9568246

13. MAR03316, EC 5.3.3.8
   cis,cis-3,6-dodecadienoyl-CoA -> trans,cis-lauro-2,6-dienoyl-CoA  (peroxisome)
   Genes: HADHA and EHHADH and ECI1 and ECI2
   Evidence: PMID 10407780

14. MAR03317, EC 4.2.1.17
   H2O + trans,cis-lauro-2,6-dienoyl-CoA -> (3S)-3-hydroxydodec-cis-6-enoyl-CoA  (peroxisome)
   Genes: HADHA and EHHADH and ECI1 and ECI2
   Evidence: PMID 9920399, 10407780, 7923814, 9568246

15. MAR03319, EC 1.1.1.35, 1.1.1.211
   (3S)-3-hydroxydodec-cis-6-enoyl-CoA + NAD+ -> 3-oxolaur-6-cis-enoyl-CoA + H+ + NADH  (peroxisome)
   Genes: ACAA1 and EHHADH and HSD17B4

16. MAR03320, EC 2.3.1.16
   3-oxolaur-6-cis-enoyl-CoA + CoA -> 4-cis-decenoyl-CoA + acetyl-CoA  (peroxisome)
   Genes: ACAA1 and MYO5B
   Evidence: PMID 7923814, 9920399, 10407780, 9568246

17. MAR03321, EC 1.3.3.6
   4-cis-decenoyl-CoA -> 2-trans-4-cis-decadienoyl-CoA + 2 H+  (peroxisome)
   Genes: ACOX3 or ACOX1
   Evidence: PMID 8973539, 10407780, 11356167 Closed in the default model.

18. MAR03322, EC 1.3.1.34
   2-trans-4-cis-decadienoyl-CoA + H+ + NADH -> NAD+ + trans-3-decenoyl-CoA  (peroxisome)
   Genes: DECR1 or DECR2
   Evidence: PMID 7775433, 11356164

19. MAR03323, EC 5.3.3.8
   (2E)-decenoyl-CoA <-> trans-3-decenoyl-CoA  (peroxisome)
   Genes: HADHA and EHHADH and ECI1 and ECI2

Subsystem: Beta oxidation of di-unsaturated fatty acids (n-6) (peroxisomal)